A KEGG organism pathway
Organism: Afipia carboxidovorans OM5 (Goettingen) (Prokaryotes > Bacteria > Alphaproteobacteria > Afipia)
The steps and any description are KEGG's general ones. This genome's genes are matched to them by orthology.

[Reaction sequence 1]
Step 1: ADP => dADP. dADP + Thioredoxin disulfide + H2O <=> Thioredoxin + ADP (R02017, EC 1.17.4.1). Catalysed by ribonucleoside-diphosphate reductase alpha chain: nrdJ (OCA5_c13090), nrdA (OCA5_c13200); ribonucleoside-diphosphate reductase beta chain: nrdB (OCA5_c13190).
Step 2: dADP <=> dATP. ATP + dADP <=> ADP + dATP (R01137, EC 2.7.4.6). Catalysed by nucleoside-diphosphate kinase: ndk (OCA5_c16950).
Step 3: New starting compound: GDP => dGDP. dGDP + Thioredoxin disulfide + H2O <=> GDP + Thioredoxin (R02019, EC 1.17.4.1). Catalysed by ribonucleoside-diphosphate reductase alpha chain: nrdJ, nrdA; ribonucleoside-diphosphate reductase beta chain: nrdB.
Step 4: dGDP <=> dGTP. ATP + dGDP <=> ADP + dGTP (R01857, EC 2.7.4.6). Catalysed by nucleoside-diphosphate kinase: ndk.
Step 5: New starting compound: CDP => dCDP. dCDP + Thioredoxin disulfide + H2O <=> Thioredoxin + CDP (R02024, EC 1.17.4.1). Catalysed by ribonucleoside-diphosphate reductase alpha chain: nrdJ, nrdA; ribonucleoside-diphosphate reductase beta chain: nrdB.
Step 6: dCDP <=> dCTP. ATP + dCDP <=> ADP + dCTP (R02326, EC 2.7.4.6). Catalysed by nucleoside-diphosphate kinase: ndk.
Step 7: New starting compound: UDP <=> dUDP. dUDP + Thioredoxin disulfide + H2O <=> Thioredoxin + UDP (R02018, EC 1.17.4.1). Catalysed by ribonucleoside-diphosphate reductase alpha chain: nrdJ, nrdA; ribonucleoside-diphosphate reductase beta chain: nrdB.
Step 8: dUDP <=> dUTP. ATP + dUDP <=> ADP + dUTP (R02331, EC 2.7.4.6). Catalysed by nucleoside-diphosphate kinase: ndk.

[Reaction sequence 2]
Step 1: UDP <=> dUDP. Reaction R02018 (nrdJ, nrdA, nrdB), as in step 7 of reaction sequence 1.
Step 2: dUDP <=> dUTP. Reaction R02331 (ndk), as in step 8 of reaction sequence 1.
Step 3: dUTP => dUMP. dUTP + H2O <=> dUMP + Diphosphate (R02100, EC 3.6.1.23). Catalysed by dUTP diphosphatase: dut (OCA5_c00460).
Step 4: dUMP => dTMP. dUMP + 5,10-Methylenetetrahydrofolate <=> Dihydrofolate + dTMP (R02101, EC 2.1.1.45). Catalysed by thymidylate synthase: thyA (OCA5_c26960).
Step 5: dTMP => dTDP. ATP + dTMP <=> ADP + dTDP (R02094, EC 2.7.4.9). Catalysed by dTMP kinase: tmk (OCA5_c19020).
Step 6: dTDP <=> dTTP. ATP + dTDP <=> ADP + dTTP (R02093, EC 2.7.4.6). Catalysed by nucleoside-diphosphate kinase: ndk.

[Reaction sequence 3]
Step 1: IMP => Xanthosine 5'-phosphate. IMP + NAD+ + H2O <=> Xanthosine 5'-phosphate + NADH + H+ (R01130, EC 1.1.1.205). Catalysed by IMP dehydrogenase: guaB (OCA5_c15820).
Step 2: Xanthosine 5'-phosphate => GMP. ATP + Xanthosine 5'-phosphate + Ammonia <=> AMP + Diphosphate + GMP (R01230, EC 6.3.5.2). Catalysed by GMP synthase (glutamine-hydrolysing): OCA5_c11940, guaA (OCA5_c15850). Alternatively: ATP + Xanthosine 5'-phosphate + L-Glutamine + H2O <=> AMP + Diphosphate + GMP + L-Glutamate (R01231, EC 6.3.5.2). Catalysed by GMP synthase (glutamine-hydrolysing): OCA5_c11940, guaA.
Step 3: GMP <=> GDP. ATP + GMP <=> ADP + GDP (R00332, EC 2.7.4.8). Catalysed by guanylate kinase: gmk (OCA5_c16800).
Step 4: GDP <=> GTP. ATP + GDP <=> ADP + GTP (R00330, EC 2.7.4.6). Catalysed by nucleoside-diphosphate kinase: ndk.

[Reaction sequence 4]
Step 1: UMP <=> UDP. ATP + UMP <=> ADP + UDP (R00158, EC 2.7.4.22). Catalysed by uridylate kinase: pyrH (OCA5_c20660).
Step 2: UDP <=> UTP. ATP + UDP <=> ADP + UTP (R00156, EC 2.7.4.6). Catalysed by nucleoside-diphosphate kinase: ndk.
Step 3: UTP => CTP. ATP + UTP + Ammonia <=> ADP + Orthophosphate + CTP (R00571, EC 6.3.4.2). Catalysed by CTP synthase: pyrG (OCA5_c17340). Alternatively: ATP + UTP + L-Glutamine + H2O <=> ADP + Orthophosphate + CTP + L-Glutamate (R00573, EC 6.3.4.2). Catalysed by CTP synthase: pyrG.
Step 4: CTP <=> CDP. ATP + CDP <=> ADP + CTP (R00570, EC 2.7.4.6). Catalysed by nucleoside-diphosphate kinase: ndk.

[Reaction sequence 5 (genes listed for only part of it)]
Step 1: AMP => IMP. Reaction R00181. No gene is listed for this step.
Step 2: IMP => Inosine. IMP + H2O <=> Inosine + Orthophosphate (R01126, EC 3.1.3.5). Catalysed by 5'/3'-nucleotidase: surE (OCA5_c17690).
Step 3: From the substrate of step 1: AMP => Adenosine. AMP + H2O <=> Adenosine + Orthophosphate (R00183, EC 3.1.3.5). Catalysed by 5'/3'-nucleotidase: surE.
Step 4: Adenosine => Inosine. Adenosine + H2O <=> Inosine + Ammonia (R01560, EC 3.5.4.4). Catalysed by purine-nucleoside/S-methyl-5'-thioadenosine phosphorylase / adenosine deaminase: OCA5_c09140.
Step 5: Inosine <=> Hypoxanthine. Inosine + Orthophosphate <=> Hypoxanthine + alpha-D-Ribose 1-phosphate (R01863, EC 2.4.2.1). Catalysed by purine-nucleoside/S-methyl-5'-thioadenosine phosphorylase / adenosine deaminase: OCA5_c09140.
Step 6: Hypoxanthine => Xanthine. Hypoxanthine + NAD+ + H2O <=> Xanthine + NADH + H+ (R01768, EC 1.17.1.4). Catalysed by xanthine dehydrogenase YagR molybdenum-binding subunit: xdhA2 (OCA5_c23840); xanthine dehydrogenase YagS FAD-binding subunit: OCA5_c23830; xanthine dehydrogenase small subunit: xdhA1 (OCA5_c07530); xanthine dehydrogenase large subunit: xdhB (OCA5_c07520); xanthine dehydrogenase YagT iron-sulfur-binding subunit: OCA5_c23820.
Step 7: Xanthine => Urate. Xanthine + NAD+ + H2O <=> Urate + NADH + H+ (R02103, EC 1.17.1.4). Catalysed by xanthine dehydrogenase YagR molybdenum-binding subunit: xdhA2; xanthine dehydrogenase YagS FAD-binding subunit: OCA5_c23830; xanthine dehydrogenase small subunit: xdhA1; xanthine dehydrogenase large subunit: xdhB; xanthine dehydrogenase YagT iron-sulfur-binding subunit: OCA5_c23820.

[Reaction sequence 6]
Step 1: IMP => N6-(1,2-Dicarboxyethyl)-AMP. GTP + IMP + L-Aspartate <=> GDP + Orthophosphate + N6-(1,2-Dicarboxyethyl)-AMP (R01135, EC 6.3.4.4). Catalysed by adenylosuccinate synthase: purA (OCA5_c09510).
Step 2: N6-(1,2-Dicarboxyethyl)-AMP => AMP. N6-(1,2-Dicarboxyethyl)-AMP <=> Fumarate + AMP (R01083, EC 4.3.2.2). Catalysed by adenylosuccinate lyase: purB (OCA5_c25250).
Step 3: AMP <=> ADP. ATP + AMP <=> 2 ADP (R00127, EC 2.7.4.3). Catalysed by adenylate kinase: adk (OCA5_c23090).
Step 4: ADP <=> ATP. ATP + NDP <=> ADP + Nucleoside triphosphate (R00331, EC 2.7.4.6). Catalysed by nucleoside-diphosphate kinase: ndk.

[Reaction sequence 7]
Step 1: GMP => Guanosine. GMP + H2O <=> Guanosine + Orthophosphate (R01227, EC 3.1.3.5). Catalysed by 5'/3'-nucleotidase: surE.
Step 2: Guanosine <=> Guanine. Guanosine + Orthophosphate <=> Guanine + alpha-D-Ribose 1-phosphate (R02147, EC 2.4.2.1). Catalysed by purine-nucleoside/S-methyl-5'-thioadenosine phosphorylase / adenosine deaminase: OCA5_c09140.
Step 3: Guanine => Xanthine. Guanine + H2O <=> Xanthine + Ammonia (R01676, EC 3.5.4.3). Catalysed by guanine deaminase: OCA5_c09040, OCA5_c20350.
Step 4: Xanthine => Urate. Reaction R02103 (xdhA2, OCA5_c23830, xdhA1, xdhB, OCA5_c23820), as in step 7 of reaction sequence 5.

[Further reactions]
Adenine <=> AMP. AMP + Diphosphate <=> Adenine + 5-Phospho-alpha-D-ribose 1-diphosphate (R00190, EC 2.4.2.7). Catalysed by adenine phosphoribosyltransferase: apt (OCA5_c10980).
dGTP => Deoxyguanosine. dGTP + H2O <=> Deoxyguanosine + Triphosphate (R01856, EC 3.1.5.1). Catalysed by dGTPase: OCA5_c17580.
dGMP => Deoxyguanosine. dGMP + H2O <=> Deoxyguanosine + Orthophosphate (R01968, EC 3.1.3.5, 3.1.3.89). Catalysed by 5'/3'-nucleotidase: surE; 5'-nucleotidase: OCA5_c11480.
Guanine => GMP. GMP + Diphosphate <=> Guanine + 5-Phospho-alpha-D-ribose 1-diphosphate (R01229, EC 2.4.2.22). Catalysed by xanthine phosphoribosyltransferase: gpt (OCA5_c24830).
dGMP <=> dGDP. ATP + dGMP <=> ADP + dGDP (R02090, EC 2.7.4.8). Catalysed by guanylate kinase: gmk.
Cytosine => Uracil. Cytosine + H2O <=> Uracil + Ammonia (R00974, EC 3.5.4.1). Catalysed by cytosine/creatinine deaminase: codA (OCA5_c33190).
UMP => Uridine. UMP + H2O <=> Uridine + Orthophosphate (R00963, EC 3.1.3.5). Catalysed by 5'/3'-nucleotidase: surE.
CMP => Cytidine. CMP + H2O <=> Cytidine + Orthophosphate (R00511, EC 3.1.3.5). Catalysed by 5'/3'-nucleotidase: surE.
CMP <=> CDP. ATP + CMP <=> ADP + CDP (R00512, EC 2.7.4.25). Catalysed by CMP/dCMP kinase: cmk (OCA5_c00630).
dUMP => dUDP. ATP + dUMP <=> ADP + dUDP (R02098, EC 2.7.4.9). Catalysed by dTMP kinase: tmk.
dUMP => Deoxyuridine. dUMP + H2O <=> Deoxyuridine + Orthophosphate (R02102, EC 3.1.3.5, 3.1.3.89). Catalysed by 5'/3'-nucleotidase: surE; 5'-nucleotidase: OCA5_c11480.
dCMP => Deoxycytidine. dCMP + H2O <=> Deoxycytidine + Orthophosphate (R01664, EC 3.1.3.5, 3.1.3.89). Catalysed by 5'/3'-nucleotidase: surE; 5'-nucleotidase: OCA5_c11480.
dCMP <=> dCDP. ATP + dCMP <=> ADP + dCDP (R01665, EC 2.7.4.25). Catalysed by CMP/dCMP kinase: cmk.
dCTP => dUTP. dCTP + H2O <=> dUTP + Ammonia (R02325, EC 3.5.4.13). Catalysed by dCTP deaminase: OCA5_c32860.
dTMP => Thymidine. dTMP + H2O <=> Thymidine + Orthophosphate (R01569, EC 3.1.3.5, 3.1.3.89). Catalysed by 5'/3'-nucleotidase: surE; 5'-nucleotidase: OCA5_c11480.
dTTP => dTMP. dTTP + H2O <=> dTMP + Diphosphate (R11323, EC 3.6.1.9, 3.6.1.-). Catalysed by nucleoside triphosphate diphosphatase: mazG (OCA5_c19260); nucleoside triphosphate pyrophosphatase: OCA5_c01450, OCA5_c32170.
Adenosine <=> Adenine. Adenosine + Orthophosphate <=> Adenine + alpha-D-Ribose 1-phosphate (R01561, EC 2.4.2.1). Catalysed by purine-nucleoside/S-methyl-5'-thioadenosine phosphorylase / adenosine deaminase: OCA5_c09140.
Xanthine => Xanthosine 5'-phosphate. Xanthosine 5'-phosphate + Diphosphate <=> Xanthine + 5-Phospho-alpha-D-ribose 1-diphosphate (R02142, EC 2.4.2.22). Catalysed by xanthine phosphoribosyltransferase: gpt.
Xanthosine 5'-phosphate => Xanthosine. Xanthosine 5'-phosphate + H2O <=> Xanthosine + Orthophosphate (R02719, EC 3.1.3.5). Catalysed by 5'/3'-nucleotidase: surE.
ATP => AMP. ATP + H2O <=> AMP + Diphosphate (R00087, EC 3.6.1.9). Catalysed by nucleoside triphosphate diphosphatase: mazG.
GTP => GMP. GTP + H2O <=> GMP + Diphosphate (R00426, EC 3.6.1.9). Catalysed by nucleoside triphosphate diphosphatase: mazG.
UTP => UMP. UTP + H2O <=> UMP + Diphosphate (R00662, EC 3.6.1.9, 3.6.1.-). Catalysed by nucleoside triphosphate diphosphatase: mazG; nucleoside triphosphate pyrophosphatase: OCA5_c01450, OCA5_c32170.
CTP => CMP. CTP + H2O <=> CMP + Diphosphate (R00515, EC 3.6.1.9, 3.6.1.-). Catalysed by nucleoside triphosphate diphosphatase: mazG; nucleoside triphosphate pyrophosphatase: OCA5_c01450, OCA5_c32170.
XTP => Xanthosine 5'-phosphate. XTP + H2O <=> Xanthosine 5'-phosphate + Diphosphate (R02720, EC 3.6.1.66). Catalysed by XTP/dITP diphosphohydrolase: OCA5_c01190.
dIDP <=> dITP. ATP + dIDP <=> ADP + dITP (R03530, EC 2.7.4.6). Catalysed by nucleoside-diphosphate kinase: ndk.
dITP => 2'-Deoxyinosine 5'-phosphate. dITP + H2O <=> 2'-Deoxyinosine 5'-phosphate + Diphosphate (R03531, EC 3.6.1.66). Catalysed by XTP/dITP diphosphohydrolase: OCA5_c01190.
2'-Deoxyinosine 5'-phosphate => Deoxyinosine. 2'-Deoxyinosine 5'-phosphate + H2O <=> Deoxyinosine + Orthophosphate (R12958, EC 3.1.3.5, 3.1.3.89). Catalysed by 5'/3'-nucleotidase: surE; 5'-nucleotidase: OCA5_c11480.
IDP <=> ITP. ATP + IDP <=> ADP + ITP (R00722, EC 2.7.4.6). Catalysed by nucleoside-diphosphate kinase: ndk.
dAMP <=> dADP. ATP + dAMP <=> ADP + dADP (R01547, EC 2.7.4.3). Catalysed by adenylate kinase: adk.
dAMP => Deoxyadenosine. dAMP + H2O <=> Deoxyadenosine + Orthophosphate (R02088, EC 3.1.3.5, 3.1.3.89). Catalysed by 5'/3'-nucleotidase: surE; 5'-nucleotidase: OCA5_c11480.

Name of this pathway: Nucleotide metabolism - Afipia carboxidovorans OM5 (Goettingen)
KEGG pathway ocg01232
Class: Pathway map

[Modules complete in this genome]
Adenine ribonucleotide biosynthesis, IMP => ADP,ATP (M00049)
Guanine ribonucleotide biosynthesis, IMP => GDP,GTP (M00050)
Pyrimidine ribonucleotide biosynthesis, UMP => UDP/UTP,CDP/CTP (M00052)
Deoxyribonucleotide biosynthesis, ADP/GDP/CDP/UDP => dATP/dGTP/dCTP/dUTP (M00053)
Pyrimidine deoxyribonucleotide biosynthesis, UDP => dTTP (M00938)
Guanine ribonucleotide degradation, GMP => Urate (M00959)
Adenine ribonucleotide degradation, AMP => Urate (M00958)
